Carbon metabolism - Veillonella nakazawae
KEGG pathway vnk01200
Organism: Veillonella nakazawae (Prokaryotes > Bacteria > other Bacillota > Veillonella)
The steps and any description are KEGG's general ones. This genome's genes are matched to them by orthology.
Only part of this genome's gene assignments is listed here.
Class: Pathway map

Carbon metabolism is the most basic aspect of life. This map presents an overall view of central carbon metabolism, where the number of carbons is shown for each compound denoted by a circle, excluding a cofactor (CoA, CoM, THF, or THMPT) that is replaced by an asterisk. The map contains carbon utilization pathways of glycolysis (map00010), pentose phosphate pathway (map00030), and citrate cycle (map00020), and six known carbon fixation pathways (map00710 and map00720) as well as some pathways of methane metabolism (map00680). The six carbon fixation pathways are: (1) reductive pentose phosphate cycle (Calvin cycle) in plants and cyanobacteria that perform oxygenic photosynthesis, (2) reductive citrate cycle in photosynthetic green sulfur bacteria and some chemolithoautotrophs, (3) 3-hydroxypropionate bi-cycle in photosynthetic green nonsulfur bacteria, two variants of 4-hydroxybutyrate pathways in Crenarchaeota called (4) hydroxypropionate-hydroxybutyrate cycle and (5) dicarboxylate-hydroxybutyrate cycle, and (6) reductive acetyl-CoA pathway in methanogenic bacteria.

## Glycolysis, core module involving three-carbon compounds (module M00002, complete in this genome)
(1) Glycerone phosphate <=> D-Glyceraldehyde 3-phosphate. D-Glyceraldehyde 3-phosphate <=> Glycerone phosphate (R01015, EC 5.3.1.1). Catalysed by triosephosphate isomerase (TIM): tpiA (VEIT17_07450).
(2) D-Glyceraldehyde 3-phosphate <=> 3-Phospho-D-glyceroyl phosphate. D-Glyceraldehyde 3-phosphate + Orthophosphate + NAD+ <=> 3-Phospho-D-glyceroyl phosphate + NADH + H+ (R01061, EC 1.2.1.12). Catalysed by glyceraldehyde 3-phosphate dehydrogenase (phosphorylating): VEIT17_07430.
(3) 3-Phospho-D-glyceroyl phosphate <=> 3-Phospho-D-glycerate. ATP + 3-Phospho-D-glycerate <=> ADP + 3-Phospho-D-glyceroyl phosphate (R01512, EC 2.7.2.3). Catalysed by phosphoglycerate kinase: pgk (VEIT17_07440).
(4) 3-Phospho-D-glycerate <=> 2-Phospho-D-glycerate. 2-Phospho-D-glycerate <=> 3-Phospho-D-glycerate (R01518, EC 5.4.2.12). Catalysed by 2,3-bisphosphoglycerate-independent phosphoglycerate mutase: gpmI (VEIT17_07460).
(5) 2-Phospho-D-glycerate <=> Phosphoenolpyruvate. 2-Phospho-D-glycerate <=> Phosphoenolpyruvate + H2O (R00658, EC 4.2.1.11). Catalysed by enolase 1/2/3: eno (VEIT17_07470).
(6) Phosphoenolpyruvate => Pyruvate. ATP + Pyruvate <=> ADP + Phosphoenolpyruvate (R00200, EC 2.7.1.40). Catalysed by pyruvate kinase: pyk (VEIT17_13810).

## Pentose phosphate pathway, non-oxidative phase, fructose-6P => ribose-5P (module M00007, complete in this genome)
(1) D-Fructose 6-phosphate + D-Glyceraldehyde 3-phosphate <=> D-Erythrose 4-phosphate + D-Xylulose 5-phosphate (R01067, EC 2.2.1.1). Catalysed by transketolase: VEIT17_10220, tkt (VEIT17_10230).
(2) D-Erythrose 4-phosphate + D-Fructose 6-phosphate <=> Sedoheptulose 7-phosphate + D-Glyceraldehyde 3-phosphate. Sedoheptulose 7-phosphate + D-Glyceraldehyde 3-phosphate <=> D-Erythrose 4-phosphate + D-Fructose 6-phosphate (R08575, EC 2.2.1.2). Catalysed by transaldolase: tal1 (VEIT17_13010).
(3) Sedoheptulose 7-phosphate + D-Glyceraldehyde 3-phosphate <=> D-Ribose 5-phosphate + D-Xylulose 5-phosphate (R01641, EC 2.2.1.1). Catalysed by transketolase: VEIT17_10220, tkt.
(4) D-Xylulose 5-phosphate <=> D-Ribulose 5-phosphate. D-Ribulose 5-phosphate <=> D-Xylulose 5-phosphate (R01529, EC 5.1.3.1). Catalysed by ribulose-phosphate 3-epimerase: rpe (VEIT17_09720).
(5) D-Ribulose 5-phosphate <=> D-Ribose 5-phosphate. D-Ribose 5-phosphate <=> D-Ribulose 5-phosphate (R01056, EC 5.3.1.6). Catalysed by ribose 5-phosphate isomerase B: VEIT17_07390.

## Cysteine biosynthesis, serine => cysteine (module M00021, complete in this genome)
(1) L-Serine => O-Acetyl-L-serine. L-Serine + Acetyl-CoA <=> O-Acetyl-L-serine + CoA (R00586, EC 2.3.1.30). Catalysed by serine O-acetyltransferase: VEIT17_01390.
(2) O-Acetyl-L-serine + Hydrogen sulfide => L-Cysteine. O-Acetyl-L-serine + Hydrogen sulfide <=> L-Cysteine + Acetate (R00897, EC 2.5.1.47). Catalysed by cysteine synthase: cysK_1 (VEIT17_01380), cysK_2 (VEIT17_15790).

## Phosphate acetyltransferase-acetate kinase pathway, acetyl-CoA => acetate (module M00579, complete in this genome)
(1) Acetyl-CoA <=> Acetyl phosphate. Acetyl-CoA + Orthophosphate <=> CoA + Acetyl phosphate (R00230, EC 2.3.1.8). Catalysed by phosphate acetyltransferase: VEIT17_17790.
(2) Acetyl phosphate <=> Acetate. ATP + Acetate <=> ADP + Acetyl phosphate (R00315, EC 2.7.2.1). Catalysed by acetate kinase: ackA (VEIT17_05910).

## Reductive pentose phosphate cycle (Calvin cycle) (module M00165, partly present)
(1) CO2 + D-Ribulose 1,5-bisphosphate => 3-Phospho-D-glycerate. Reaction R00024.
(2) 3-Phospho-D-glycerate <=> 3-Phospho-D-glyceroyl phosphate. Reaction R01512 (pgk), as in step 3 of module M00002.
(3) 3-Phospho-D-glyceroyl phosphate <=> D-Glyceraldehyde 3-phosphate. Reaction R01061 (VEIT17_07430), as in step 2 of module M00002.
(4) D-Glyceraldehyde 3-phosphate <=> Glycerone phosphate. Reaction R01015 (tpiA), as in step 1 of module M00002.
(5) D-Glyceraldehyde 3-phosphate + Glycerone phosphate <=> D-Fructose 1,6-bisphosphate. D-Fructose 1,6-bisphosphate <=> Glycerone phosphate + D-Glyceraldehyde 3-phosphate (R01068, EC 4.1.2.13). Catalysed by fructose-bisphosphate aldolase, class II: VEIT17_06830.
(6) D-Fructose 1,6-bisphosphate => D-Fructose 6-phosphate. D-Fructose 1,6-bisphosphate + H2O <=> D-Fructose 6-phosphate + Orthophosphate (R00762, EC 3.1.3.11). Catalysed by fructose-1,6-bisphosphatase II: VEIT17_13000.
(7) D-Fructose 6-phosphate + D-Glyceraldehyde 3-phosphate <=> D-Erythrose 4-phosphate + D-Xylulose 5-phosphate. Reaction R01067 (VEIT17_10220, tkt), as in step 1 of module M00007.
(8) D-Erythrose 4-phosphate + Glycerone phosphate => Sedoheptulose 1,7-bisphosphate. Sedoheptulose 1,7-bisphosphate <=> Glycerone phosphate + D-Erythrose 4-phosphate (R01829, EC 4.1.2.13). Catalysed by fructose-bisphosphate aldolase, class II: VEIT17_06830.
(9) From the product of step 7: D-Erythrose 4-phosphate + D-Fructose 6-phosphate <=> Sedoheptulose 7-phosphate + D-Glyceraldehyde 3-phosphate. Reaction R08575 (tal1), as in step 2 of module M00007.
(10) From the product of step 8: Sedoheptulose 1,7-bisphosphate => Sedoheptulose 7-phosphate. Reaction R01845.
(11) Sedoheptulose 7-phosphate + D-Glyceraldehyde 3-phosphate <=> D-Ribose 5-phosphate + D-Xylulose 5-phosphate. Reaction R01641 (VEIT17_10220, tkt), as in step 3 of module M00007.
(12) D-Ribose 5-phosphate <=> D-Ribulose 5-phosphate. Reaction R01056 (VEIT17_07390), as in step 5 of module M00007.
(13) From the product of step 11: D-Xylulose 5-phosphate <=> D-Ribulose 5-phosphate. Reaction R01529 (rpe), as in step 4 of module M00007.
(14) D-Ribulose 5-phosphate => D-Ribulose 1,5-bisphosphate. Reaction R01523.

## Glycolysis (Embden-Meyerhof pathway), glucose => pyruvate (module M00001, partly present)
(1) alpha-D-Glucose => alpha-D-Glucose 6-phosphate. Reaction R01786 or R02189 or R09085.
(2) alpha-D-Glucose 6-phosphate <=> D-Fructose 6-phosphate (R13199, EC 5.3.1.9). Catalysed by glucose-6-phosphate isomerase: pgi (VEIT17_11610).
(3) D-Fructose 6-phosphate => D-Fructose 1,6-bisphosphate. ATP + D-Fructose 6-phosphate <=> ADP + D-Fructose 1,6-bisphosphate (R00756, EC 2.7.1.11). Catalysed by 6-phosphofructokinase 1: pfkA (VEIT17_07610).
(4) D-Fructose 1,6-bisphosphate <=> Glycerone phosphate + D-Glyceraldehyde 3-phosphate. Reaction R01068 (VEIT17_06830), as in step 5 of module M00165.
(5) Glycerone phosphate <=> D-Glyceraldehyde 3-phosphate. Reaction R01015 (tpiA), as in step 1 of module M00002.
(6) D-Glyceraldehyde 3-phosphate <=> 3-Phospho-D-glyceroyl phosphate. Reaction R01061 (VEIT17_07430), as in step 2 of module M00002.
(7) 3-Phospho-D-glyceroyl phosphate <=> 3-Phospho-D-glycerate. Reaction R01512 (pgk), as in step 3 of module M00002.
(8) 3-Phospho-D-glycerate <=> 2-Phospho-D-glycerate. Reaction R01518 (gpmI), as in step 4 of module M00002.
(9) 2-Phospho-D-glycerate <=> Phosphoenolpyruvate. Reaction R00658 (eno), as in step 5 of module M00002.
(10) Phosphoenolpyruvate => Pyruvate. Reaction R00200 (pyk), as in step 6 of module M00002.

## Reductive acetyl-CoA pathway (Wood-Ljungdahl pathway) (module M00377, partly present)
(1) CO2 <=> CO. CO + H2O + 2 Oxidized ferredoxin <=> CO2 + 2 Reduced ferredoxin + 2 H+ (R07157, EC 1.2.7.4). Catalysed by anaerobic carbon-monoxide dehydrogenase catalytic subunit: VEIT17_01990.
(2) From the substrate of step 1: CO2 => Formate. Reaction R00134 or R12754.
(3) Formate + Tetrahydrofolate => 10-Formyltetrahydrofolate. Tetrahydrofolate + Formate + ATP <=> ADP + Orthophosphate + 10-Formyltetrahydrofolate (R00943, EC 6.3.4.3). Catalysed by formate--tetrahydrofolate ligase: fhs (VEIT17_05280).
(4) 10-Formyltetrahydrofolate => 5,10-Methenyltetrahydrofolate. 5,10-Methenyltetrahydrofolate + H2O <=> 10-Formyltetrahydrofolate + H+ (R01655, EC 3.5.4.9). Catalysed by methylenetetrahydrofolate dehydrogenase (NADP+) / methenyltetrahydrofolate cyclohydrolase: folD (VEIT17_14900); methenyltetrahydrofolate cyclohydrolase: VEIT17_05290.
(5) 5,10-Methenyltetrahydrofolate => 5,10-Methylenetetrahydrofolate. 5,10-Methylenetetrahydrofolate + NADP+ <=> 5,10-Methenyltetrahydrofolate + NADPH (R01220, EC 1.5.1.5). Catalysed by methylenetetrahydrofolate dehydrogenase (NADP+) / methenyltetrahydrofolate cyclohydrolase: folD.
(6) 5,10-Methylenetetrahydrofolate => 5-Methyltetrahydrofolate. 5-Methyltetrahydrofolate + NAD+ <=> 5,10-Methylenetetrahydrofolate + NADH + H+ (R07168, EC 1.5.1.54). Catalysed by methylenetetrahydrofolate reductase (NADH): VEIT17_19140.
(7) CO + 5-Methyltetrahydrofolate => Tetrahydrofolate + Acetyl-CoA. Reaction R02289 then R08433 or R10243.

## Citrate cycle, second carbon oxidation, 2-oxoglutarate => oxaloacetate (module M00011, partly present)
(1) 2-Oxoglutarate + Enzyme N6-(lipoyl)lysine => [Dihydrolipoyllysine-residue succinyltransferase] S-succinyldihydrolipoyllysine. Reaction R00621 then R03316 or R01700.
(2) [Dihydrolipoyllysine-residue succinyltransferase] S-succinyldihydrolipoyllysine => Succinyl-CoA + Enzyme N6-(dihydrolipoyl)lysine. Reaction R02570.
(3) Enzyme N6-(dihydrolipoyl)lysine => Enzyme N6-(lipoyl)lysine. Reaction R07618.
* Alternative to steps 1-2: 2-Oxoglutarate <=> Succinyl-CoA. 2 Reduced ferredoxin + Succinyl-CoA + CO2 + 2 H+ <=> 2 Oxidized ferredoxin + 2-Oxoglutarate + CoA (R01197, EC 1.2.7.11, 1.2.7.3). Catalysed by 2-oxoglutarate/2-oxoacid ferredoxin oxidoreductase subunit alpha: VEIT17_14320; 2-oxoglutarate/2-oxoacid ferredoxin oxidoreductase subunit beta: porB (VEIT17_14310).
(4) Succinyl-CoA <=> Succinate. Succinyl-CoA + Acetate <=> Acetyl-CoA + Succinate (R10343, EC 2.8.3.18). Catalysed by succinyl-CoA:acetate CoA-transferase: VEIT17_05700.
(5) Succinate <=> Fumarate. Quinone + Succinate <=> Hydroquinone + Fumarate (R02164, EC 1.3.5.1). Catalysed by succinate dehydrogenase iron-sulfur subunit: sdhB (VEIT17_17690); succinate dehydrogenase cytochrome b subunit: sdhC (VEIT17_17680).
(6) Fumarate <=> (S)-Malate. (S)-Malate <=> Fumarate + H2O (R01082, EC 4.2.1.2). Catalysed by fumarate hydratase subunit alpha: fumA (VEIT17_15000); fumarate hydratase subunit beta: VEIT17_14990; fumarate hydratase, class II: fumC (VEIT17_16850).
(7) (S)-Malate => Oxaloacetate. Reaction R00342 or R00361.

## Propanoyl-CoA metabolism, propanoyl-CoA => succinyl-CoA (module M00741, partly present)
(1) Propanoyl-CoA => (S)-Methylmalonyl-CoA. Reaction R01859.
(2) (S)-Methylmalonyl-CoA => (R)-Methylmalonyl-CoA. (R)-Methylmalonyl-CoA <=> (S)-Methylmalonyl-CoA (R02765, EC 5.1.99.1). Catalysed by methylmalonyl-CoA/ethylmalonyl-CoA epimerase: VEIT17_05740.
(3) (R)-Methylmalonyl-CoA <=> Succinyl-CoA (R00833, EC 5.4.99.2). Catalysed by methylmalonyl-CoA mutase: VEIT17_18310, VEIT17_18320; methylmalonyl-CoA mutase, N-terminal domain: VEIT17_05710; methylmalonyl-CoA mutase, C-terminal domain: VEIT17_05720.

## Further reactions
* Acetoacetyl-CoA <=> Acetyl-CoA. 2 Acetyl-CoA <=> CoA + Acetoacetyl-CoA (R00238, EC 2.3.1.9). Catalysed by acetyl-CoA C-acetyltransferase: VEIT17_11680.
* Acetyl-CoA <=> Pyruvate. 2 Reduced ferredoxin + Acetyl-CoA + CO2 + 2 H+ <=> 2 Oxidized ferredoxin + Pyruvate + CoA (R01196, EC 1.2.7.1, 1.2.7.11). Catalysed by 2-oxoglutarate/2-oxoacid ferredoxin oxidoreductase subunit alpha: VEIT17_14320; 2-oxoglutarate/2-oxoacid ferredoxin oxidoreductase subunit beta: porB; pyruvate-ferredoxin/flavodoxin oxidoreductase: nifJ2 (VEIT17_13680).
* Pyruvate => Phosphoenolpyruvate. ATP + Pyruvate + H2O <=> AMP + Phosphoenolpyruvate + Orthophosphate (R00199, EC 2.7.9.2). Catalysed by pyruvate, water dikinase: pps (VEIT17_07730).
* (2S)-Ethylmalonyl-CoA <=> (2R)-Ethylmalonyl-CoA (R09979, EC 5.1.99.1). Catalysed by methylmalonyl-CoA/ethylmalonyl-CoA epimerase: VEIT17_05740.
* Acetyl-CoA <=> Pyruvate. Pyruvate + CoA + Oxidized flavodoxin <=> Acetyl-CoA + CO2 + Reduced flavodoxin (R10866, EC 1.2.8.1). Catalysed by pyruvate-ferredoxin/flavodoxin oxidoreductase: nifJ2.
* Pyruvate => Oxaloacetate. ATP + Pyruvate + HCO3- <=> ADP + Orthophosphate + Oxaloacetate (R00344, EC 6.4.1.1). Catalysed by pyruvate carboxylase: pyc (VEIT17_10770).
* Hydrogen peroxide => Oxygen. 2 Hydrogen peroxide <=> Oxygen + 2 H2O (R00009, EC 1.11.1.6). Catalysed by catalase: katA (VEIT17_18140).
* Glycine => L-Serine. 5,10-Methylenetetrahydrofolate + Glycine + H2O <=> Tetrahydrofolate + L-Serine (R00945, EC 2.1.2.1). Catalysed by glycine hydroxymethyltransferase: glyA (VEIT17_07400).
* D-Glucono-1,5-lactone 6-phosphate => 6-Phospho-D-gluconate. D-Glucono-1,5-lactone 6-phosphate + H2O <=> 6-Phospho-D-gluconate (R02035, EC 3.1.1.31). Catalysed by 6-phosphogluconolactonase: pgl (VEIT17_14160).
* (S)-Malate <=> Pyruvate. (S)-Malate + NAD+ <=> Pyruvate + CO2 + NADH + H+ (R00214, EC 1.1.1.38). Catalysed by malate dehydrogenase (oxaloacetate-decarboxylating): VEIT17_04330.
* Oxaloacetate => Phosphoenolpyruvate. ATP + Oxaloacetate <=> ADP + Phosphoenolpyruvate + CO2 (R00341, EC 4.1.1.49). Catalysed by phosphoenolpyruvate carboxykinase (ATP): pck (VEIT17_01970).
* O-Phospho-L-serine => L-Serine. O-Phospho-L-serine + H2O <=> L-Serine + Orthophosphate (R00582, EC 3.1.3.3). Catalysed by phosphoserine phosphatase: VEIT17_09180.
* D-Ribose 5-phosphate <=> 5-Phospho-alpha-D-ribose 1-diphosphate. ATP + D-Ribose 5-phosphate <=> AMP + 5-Phospho-alpha-D-ribose 1-diphosphate (R01049, EC 2.7.6.1). Catalysed by ribose-phosphate pyrophosphokinase: VEIT17_12110.
* 2-Oxoglutarate <=> L-Glutamate. L-Glutamate + NADP+ + H2O <=> 2-Oxoglutarate + Ammonia + NADPH + H+ (R00248, EC 1.4.1.3). Catalysed by glutamate dehydrogenase (NAD(P)+): gdhA (VEIT17_15230).
* alpha-D-Glucose 6-phosphate <=> beta-D-Fructose 6-phosphate (R02740, EC 5.3.1.9). Catalysed by glucose-6-phosphate isomerase: pgi.
* L-Serine => Ammonia + Pyruvate. L-Serine <=> Pyruvate + Ammonia (R00220, EC 4.3.1.17, 4.3.1.19). Catalysed by L-serine dehydratase: VEIT17_14930, VEIT17_14940; threonine dehydratase: VEIT17_14090.
* Ammonia => Carbamoyl phosphate. ATP + Ammonia + HCO3- <=> ADP + Carbamoyl phosphate + H2O (R00150, EC 2.7.2.2). Catalysed by carbamate kinase: arcC-1 (VEIT17_05490).

## Modules complete in this genome
* Cysteine biosynthesis, serine => cysteine (M00021)
* Glycolysis, core module involving three-carbon compounds (M00002)
* PRPP biosynthesis, ribose-5P => PRPP (M00005)
* Pentose phosphate pathway, non-oxidative phase, fructose-6P => ribose-5P (M00007)
* Phosphate acetyltransferase-acetate kinase pathway, acetyl-CoA => acetate (M00579)
* Pyruvate oxidation, pyruvate => acetyl-CoA (M00307)
